Nicotinate and nicotinamide metabolism - Streptococcus suis YB51 (serotype 3)
KEGG pathway ssuy00760
Organism: Streptococcus suis YB51 (serotype 3) (Prokaryotes > Bacteria > Bacilli > Streptococcus)
The steps and any description are KEGG's general ones. This genome's genes are matched to them by orthology.
Class: Metabolism > Metabolism of cofactors and vitamins

[Reactions]
- Nicotinate D-ribonucleotide <=> Deamino-NAD+. ATP + Nicotinate D-ribonucleotide <=> Diphosphate + Deamino-NAD+ (R03005, EC 2.7.7.18). Catalysed by nicotinate-nucleotide adenylyltransferase: YB51_1860.
- Deamino-NAD+ => NAD+. ATP + Deamino-NAD+ + Ammonia <=> AMP + Diphosphate + NAD+ (R00189, EC 6.3.1.5). Catalysed by NAD+ synthase: YB51_7480.
- Nicotinate D-ribonucleotide <=> Nicotinate. Nicotinate D-ribonucleotide + Diphosphate + ADP + Orthophosphate <=> Nicotinate + 5-Phospho-alpha-D-ribose 1-diphosphate + ATP + H2O + H+ (R01724, EC 6.3.4.21). Catalysed by nicotinate phosphoribosyltransferase: YB51_7475.
- Nicotinate D-ribonucleotide => Nicotinate D-ribonucleoside. Nicotinate D-ribonucleotide + H2O <=> Nicotinate D-ribonucleoside + Orthophosphate (R03346, EC 3.1.3.5). Catalysed by 2',3'-cyclic-nucleotide 2'-phosphodiesterase / 3'-nucleotidase / 5'-nucleotidase: YB51_5120; 5'-nucleotidase / UDP-sugar diphosphatase: YB51_9655.
- Nicotinate D-ribonucleoside <=> Nicotinate. Nicotinate D-ribonucleoside + Orthophosphate <=> Nicotinate + alpha-D-Ribose 1-phosphate + H+ (R02295, EC 2.4.2.1). Catalysed by purine-nucleoside phosphorylase: YB51_6460; purine-nucleoside phosphorylase: YB51_6455.
- Nicotinamide D-ribonucleotide <=> NAD+. ATP + Nicotinamide D-ribonucleotide <=> Diphosphate + NAD+ (R00137, EC 2.7.7.18). Catalysed by nicotinate-nucleotide adenylyltransferase: YB51_1860.
- NAD+ => NADP+. ATP + NAD+ <=> ADP + NADP+ (R00104, EC 2.7.1.23). Catalysed by NAD+ kinase: YB51_5375.
- Nicotinamide D-ribonucleotide => Nicotinamide-beta-riboside. Nicotinamide D-ribonucleotide + H2O <=> Nicotinamide-beta-riboside + Orthophosphate (R02323, EC 3.1.3.5). Catalysed by 2',3'-cyclic-nucleotide 2'-phosphodiesterase / 3'-nucleotidase / 5'-nucleotidase: YB51_5120; 5'-nucleotidase / UDP-sugar diphosphatase: YB51_9655.
- Nicotinamide-beta-riboside <=> Nicotinamide. Nicotinamide-beta-riboside + Orthophosphate <=> Nicotinamide + alpha-D-Ribose 1-phosphate (R02294, EC 2.4.2.1). Catalysed by purine-nucleoside phosphorylase: YB51_6460; purine-nucleoside phosphorylase: YB51_6455.
